One subsystem of I48 (AGStecher/OMM12-Resource), a genome-scale metabolic model of Bacteroides caecimuris: 14 reactions and 2 genes.

1. ATP:2'-deoxy-5-hydroxymethylcytidine-5'-diphosphate phosphotransferase, EC 2.7.4.6
   ATP + 2'-Deoxy-5-hydroxymethylcytidine-5'-diphosphate <-> ADP + 2'-Deoxy-5-hydroxymethylcytidine-5'-triphosphate  (cytosol)

2. ATP:UDP phosphotransferase, EC 2.7.4.6
   ATP + UDP <-> ADP + UTP  (cytosol)

3. ATP:GDP phosphotransferase, EC 2.7.4.6
   ATP + GDP <-> ADP + GTP  (cytosol)

4. ATP:nucleoside-diphosphate phosphotransferase, EC 2.7.4.6
   ATP + NDP <-> ADP + NTP  (cytosol)

5. ATP:CDP phosphotransferase, EC 2.7.4.6
   ATP + CDP <-> ADP + CTP  (cytosol)

6. ATP:IDP phosphotransferase, EC 2.7.4.6
   ATP + IDP <-> ADP + ITP  (cytosol)

7. ATP:dAMP phosphotransferase, EC 2.7.4.3
   H+ + ATP + dAMP <-> ADP + dADP  (cytosol)
   Genes: QQR18440_1

8. ATP:dADP phosphotransferase, EC 2.7.4.6
   ATP + dADP <-> ADP + dATP  (cytosol)

9. ATP:(d)GMP phosphotransferase, EC 2.7.4.8
   H+ + ATP + dGMP <-> ADP + dGDP  (cytosol)
   Genes: QQR16719_1

10. ATP:dGDP phosphotransferase, EC 2.7.4.6
   ATP + dGDP <-> ADP + dGTP  (cytosol)

11. ATP:dTDP phosphotransferase, EC 2.7.4.6
   ATP + dTDP <-> ADP + TTP  (cytosol)

12. ATP:dCDP phosphotransferase, EC 2.7.4.6
   ATP + dCDP <-> ADP + dCTP  (cytosol)

13. ATP:dUDP phosphotransferase, EC 2.7.4.6
   ATP + dUDP <-> ADP + dUTP  (cytosol)

14. ATP:dIDP phosphotransferase, EC 2.7.4.6
   ATP + dIDP <-> ADP + dITP  (cytosol)

Subsystem: purine deoxyribonucleosides salvage